Gut microbiome atlas model msp_0760: Arginine and proline metabolism
Organism: Clostridium sp. 29 15 & CAG:265 (metagenomic species pangenome msp_0760)
23 reactions.
The model file names no subsystems; reactions are grouped by the subsystem or pathway that their identifiers have in BiGG, VMH, KEGG or MetaCyc, so a group may be only a fragment of its pathway.

1. L-Arginine amidinohydrolase, EC 3.5.3.1
   H2O + L-Arginine => Ornithine + Urea  (cytosol)

2. L-Ornithine carboxy-lyase, EC 4.1.1.17
   Ornithine + H+ => CO2 + Putrescine  (cytosol)

3. Acetyl-CoA:alkane-alpha,omega-diamine N-acetyltransferase, EC 2.3.1.57
   Acetyl-CoA + Putrescine => CoA + H+ + N-Acetylputrescine  (cytosol)

4. putrescine:2-oxoglutarate aminotransferase, EC 2.6.1.29, 2.6.1.82
   2-Oxoglutarate + Putrescine <=> L-Glutamate + 4-Aminobutanal  (cytosol)

5. ATP:L-glutamate 5-phosphotransferase, EC 2.7.2.11
   ATP + L-Glutamate + H+ <=> ADP + L-Glutamyl 5-phosphate  (cytosol)

6. L-Glutamate-5-semialdehyde:NADP+ 5-oxidoreductase (phosphorylationg), EC 1.2.1.41
   NADP + Phosphate + L-Glutamate5-semialdehyde <=> NADPH + L-Glutamyl 5-phosphate  (cytosol)

7. Acetyl-CoA:L-glutamate N-acetyltransferase, EC 2.3.1.1
   Acetyl-CoA + L-Glutamate => CoA + H+ + N-Acetyl-L-glutamate  (cytosol)

8. N2-Acetyl-L-ornithine:L-glutamate N-acetyltransferase, EC 2.3.1.35
   L-Glutamate + N-Acetylornithine <=> Ornithine + N-Acetyl-L-glutamate  (cytosol)

9. Carbamoyl-phosphate:L-ornithine carbamoyltransferase, EC 2.1.3.3
   Ornithine + Carbamoylphosphate => Phosphate + 2 H+ + Citrulline  (cytosol)

10. ATP:N-acetyl-L-glutamate 5-phosphotransferase, EC 2.7.2.8
   ATP + H+ + N-Acetyl-L-glutamate <=> ADP + n-acetylglutamyl-phosphate  (cytosol)

11. N-Acetyl-L-glutamate-5-semialdehyde:NADP+ 5-oxidoreductase, EC 1.2.1.38
   NADP + Phosphate + 2-Acetamido-5-oxopentanoate <=> NADPH + n-acetylglutamyl-phosphate  (cytosol)

12. N2-Acetyl-L-ornithine:2-oxoglutarate aminotransferase, EC 2.6.1.11
   2-Oxoglutarate + N-Acetylornithine <=> L-Glutamate + 2-Acetamido-5-oxopentanoate  (cytosol)

13. 4-Aminobutyraldehyde:NAD+ oxidoreductase, EC 1.2.1.3
   H2O + NADP + 4-Aminobutanal => NADPH + 2 H+ + GABA  (cytosol)

14. 4-aminobutanal:NAD+ 1-oxidoreductase, EC 1.2.1.19, 1.2.1.3
   H2O + NAD + 4-Aminobutanal => NADH + 2 H+ + GABA  (cytosol)

15. L-Arginine carboxy-lyase, EC 4.1.1.19
   L-Arginine + H+ => CO2 + Agmatine  (cytosol)

16. N-Carbamoylputrescine amidohydrolase, EC 3.5.1.53
   H2O + 2 H+ + N-Carbamoylputrescine => CO2 + NH3 + Putrescine  (cytosol)

17. L-Proline:NAD+ 5-oxidoreductase, EC 1.5.1.2
   NAD + L-Proline <=> NADH + H+ + 1-Pyrroline-5-carboxylate  (cytosol)

18. L-Proline:NADP+ 5-oxidoreductase, EC 1.5.1.2
   NADP + L-Proline <=> NADPH + H+ + 1-Pyrroline-5-carboxylate  (cytosol)

19. Creatinine amidohydrolase, EC 3.5.2.10
   H2O + Creatinine => Creatine  (cytosol)

20. Creatinine iminohydrolase, EC 3.5.4.21
   H2O + H+ + Creatinine => NH3 + N-Methylhydantoin  (cytosol)

21. trans-4-Hydroxy-L-proline:NAD+ 5-oxidoreductase, EC 1.5.1.2, 1.5.1.12
   NAD + trans-4-Hydroxy-L-proline <=> NADH + H+ + 3-Hydroxy-L-1-pyrroline-5-carboxylate  (cytosol)

22. trans-4-Hydroxy-L-proline:NADP+ 5-oxidoreductase, EC 1.5.1.2, 1.5.1.12
   NADP + trans-4-Hydroxy-L-proline <=> NADPH + H+ + 3-Hydroxy-L-1-pyrroline-5-carboxylate  (cytosol)

23. N4-Acetylaminobutanal:NAD+ oxidoreductase, EC 1.2.1.3
   H2O + NAD + N4-Acetylaminobutanal => NADH + 2 H+ + 4-Acetamidobutanoate  (cytosol)